AGORA2 Pseudomonas fluorescens Q8r1 96: Glutathione metabolism
Organism: Pseudomonas fluorescens Q8r1 96
8 reactions and 10 genes.
Reactions are grouped by the subsystem they have in other AGORA2 strains.

- L-3-Cyanoalanine + L-glutamate + proton <-> gamma-Glutamyl-beta-cyanoalanine + Water in the cytoplasm. (5-Glutamyl)-peptide:amino-acid 5-glutamyltransferase (EC 2.3.2.2), encoded by PFLQ8_RS04575 or PFLQ8_RS10715 or PFLQ8_RS16645.
- L-3-Cyanoalanine + L-glutamate + 2 proton -> gamma-Glutamyl-3-aminopropiononitrile + Carbon dioxide + Water in the cytoplasm. (5-Glutamyl)-peptide:amino-acid 5-glutamyltransferase (EC 2.3.2.2), encoded by PFLQ8_RS04575 or PFLQ8_RS10715 or PFLQ8_RS16645.
- L-cysteinylglycine + Water -> L-cysteine + Glycine in the cytoplasm. Alanyl Aminopeptidase (Cys-Gly) (EC 3.4.11.1, 3.4.11.2, 3.4.11.23, 3.4.13.-, 3.4.13.18), encoded by PFLQ8_RS22835 or PFLQ8_RS05710 or PFLQ8_RS12115.
- ATP + L-cysteine + L-glutamate -> ADP + gamma-L-Glutamyl-L-cysteine + proton + hydrogenphosphate in the cytoplasm. Gamma-Glutamylcysteine Synthetase (EC 6.3.2.2), encoded by PFLQ8_RS26715.
- ATP + gamma-L-Glutamyl-L-cysteine + Glycine -> ADP + Reduced glutathione + proton + hydrogenphosphate in the cytoplasm. Glutathione Synthetase (EC 6.3.2.3), encoded by PFLQ8_RS01760.
- 2 Reduced glutathione + Hydrogen peroxide -> Oxidized glutathione + 2 Water in the cytoplasm. Glutathione Peroxidase (EC 1.11.1.9), encoded by PFLQ8_RS07365.
- 2 Reduced glutathione + Nicotinamide adenine dinucleotide phosphate <-> Oxidized glutathione + proton + Nicotinamide adenine dinucleotide phosphate - reduced in the cytoplasm. glutathione disulfide reductase (EC 1.8.1.7), encoded by PFLQ8_RS11385.
- L-cysteinylglycine + L-glutamate -> Reduced glutathione + Water in the cytoplasm. Gamma-glutamyltransferase (EC 2.3.2.2), encoded by PFLQ8_RS04575 or PFLQ8_RS10715 or PFLQ8_RS16645.

Genes: PFLQ8_RS04575, PFLQ8_RS10715, PFLQ8_RS16645, PFLQ8_RS22835, PFLQ8_RS05710, PFLQ8_RS12115, PFLQ8_RS26715, PFLQ8_RS07365, PFLQ8_RS11385, PFLQ8_RS01760